Organism: Rattus norvegicus
Category: Metabolic

## Description
A triglyceride (TG, triacylglycerol, TAG, or triacylglyceride) is an ester derived from glycerol and three fatty acids. Triglycerides are the main constituents of body fat in humans and other animals, as well as vegetable fat. They are also present in the blood to enable the bidirectional transference of adipose fat and blood glucose from the liver, and are a major component of human skin oils (Wikipedia). De novo biosynthesis of triglycerides is also known as the phosphatidic acid pathway, and it is mainly associated with the liver and adipose tissue. All membrane-localized enzymes are coloured dark green in the image. First, dihydroxyacetone phosphate (or glycerone phosphate) from glycolysis is used by the cytosolic enzyme glycerol-3-phosphate dehydrogenase [NAD(+)] to synthesize sn-glycerol 3-phosphate. Second, the mitochondrial outer membrane enzyme glycerol-3-phosphate acyltransferase esterifies an acyl-group to the sn-1 position of sn-glycerol 3-phosphate to form 1-acyl-sn-glycerol 3-phosphate (lysophosphatidic acid or LPA). The next three steps are localized to the endoplasmic reticulum membrane. The enzyme 1-acyl-sn-glycerol-3-phosphate acyltransferase converts LPA into phosphatidic acid (1,2-diacyl-sn-glycerol 3-phosphate) by esterifying an acyl-group to the sn-2 position of the glycerol backbone. Next, magnesium-dependent phosphatidate phosphatase catalyzes the conversion of phosphatidic acid into diacylglycerol. Last, the enzyme diacylglycerol O-acyltransferase synthesizes triacylglycerol from diacylglycerol and a fatty acyl-CoA.

## Reactions and transport
1. NADH + Dihydroxyacetone phosphate + Hydrogen Ion => NAD + Glycerol 3-phosphate; enzyme: Glycerol-3-phosphate dehydrogenase [NAD(+)], cytoplasmic (Gpd1l)
2. gamma-Linolenoyl-CoA + Glycerol 3-phosphate => Coenzyme A + LPA(18:3(6Z,9Z,12Z)/0:0); enzyme: Glycerol-3-phosphate acyltransferase 2, mitochondrial (Gpat2)
3. Transport: LPA(18:3(6Z,9Z,12Z)/0:0) [Mitochondrial Outer Membrane] => LPA(18:3(6Z,9Z,12Z)/0:0) [Endoplasmic Reticulum Membrane]
4. Eicosanoyl-CoA + LPA(18:3(6Z,9Z,12Z)/0:0) => Coenzyme A + PA(18:3(6Z,9Z,12Z)/20:0); enzyme: 1-acylglycerol-3-phosphate O-acyltransferase 1
5. Water + PA(18:3(6Z,9Z,12Z)/20:0) => DG(18:3(6Z,9Z,12Z)/20:0/0:0) + Phosphate; enzyme: Lipin 2
6. Clupanodonoyl-CoA + DG(18:3(6Z,9Z,12Z)/20:0/0:0) => Coenzyme A + TG(18:3(6Z,9Z,12Z)/20:0/22:5(7Z,10Z,13Z,16Z,19Z)); enzyme: Diacylglycerol O-acyltransferase (Dgat1)

## Linked pathways
Glycolysis via Dihydroxyacetone phosphate

## Proteins
Glycerol-3-phosphate dehydrogenase [NAD(+)] (Gpd1l, D3ZAP9); Glycerol-3-phosphate acyltransferase 2, mitochondrial (Gpat2, D3ZI76); 1-acylglycerol-3-phosphate O-acyltransferase 1; Lipin 2; Diacylglycerol O-acyltransferase 1 (Dgat1, Q9ERM3)

## Metabolites
Clupanodonoyl-CoA; Coenzyme A; DG(18:3(6Z,9Z,12Z)/20:0/0:0); Dihydroxyacetone phosphate; Eicosanoyl-CoA; Glycerol 3-phosphate; Hydrogen Ion; LPA(18:3(6Z,9Z,12Z)/0:0); NAD; NADH; PA(18:3(6Z,9Z,12Z)/20:0); Phosphate; TG(18:3(6Z,9Z,12Z)/20:0/22:5(7Z,10Z,13Z,16Z,19Z)); Water; gamma-Linolenoyl-CoA

Pathway: De Novo Triacylglycerol Biosynthesis TG(18:3(6Z,9Z,12Z)/20:0/22:5(7Z,10Z,13Z,16Z,19Z)) (SMP0090954, PW091974)